Path2Models BMID000000141708: Alanine, aspartate and glutamate metabolism
Organism: Thermincola potens (strain JR)
21 reactions and 33 genes.
The model assigns no subsystems; reactions are grouped by the KEGG pathway of their KEGG reaction, so a group may be only a fragment of its pathway. Arrows are two-way because the pipeline did not curate directions.

- H2O + L-glutamine zwitterion + 5-phosphoribosyl diphosphate <=> diphosphate(3-) + 5-phosphonato-D-ribosylaminium(1-) + L-glutamate in the intracellular. 5-phosphoribosylamine:diphosphate phospho-alpha-D-ribosyltransferase (glutamate-amidating) (EC 2.4.2.14), encoded by TherJR_0827 or MetaCyc_GHIM_852_MONOMER.
- H2O + 2 ATP + L-glutamine zwitterion + bicarbonate <=> 2 H(+) + carbamoyl phosphate(2-) + 2 ADP + L-glutamate + phosphate in the intracellular. hydrogen-carbonate:L-glutamine amido-ligase (ADP-forming, carbamate-phosphorylating) (EC 6.3.5.5), encoded by TherJR_0352 or TherJR_1830 or TherJR_1831 or MetaCyc_GHIM_377_MONOMER or MetaCyc_GHIM_1871_MONOMER or MetaCyc_GHIM_1872_MONOMER.
- H(+) + N-carbamoyl-L-aspartate(2-) + phosphate <=> carbamoyl phosphate(2-) + L-aspartate(1-) in the intracellular. carbamoyl-phosphate:L-aspartate carbamoyltransferase (EC 2.1.3.2), encoded by TherJR_1833 or MetaCyc_GHIM_1874_MONOMER.
- H(+) + IMP(2-) + L-aspartate(1-) + GTP <=> 2 H(+) + GDP(2-) + N(6)-(1,2-dicarboxylatoethyl)-AMP(4-) + phosphate in the intracellular. IMP:L-aspartate ligase (GDP-forming) (EC 6.3.4.4), encoded by TherJR_2971 or MetaCyc_GHIM_3037_MONOMER.
- AMP + fumarate(2-) <=> N(6)-(1,2-dicarboxylatoethyl)-AMP(4-) in the intracellular. N6-(1,2-dicarboxyethyl)AMP AMP-lyase (fumarate-forming) (EC 4.3.2.2), encoded by TherJR_0825 or MetaCyc_GHIM_850_MONOMER.
- H2O + ATP + L-glutamine zwitterion + L-aspartate(1-) <=> H(+) + diphosphate(3-) + AMP + L-asparagine zwitterion + L-glutamate in the intracellular. L-aspartate:L-glutamine amido-ligase (AMP-forming) (EC 6.3.5.4), encoded by TherJR_0665 or TherJR_1707 or MetaCyc_GHIM_690_MONOMER.
- H(+) + diphosphate(3-) + AMP + L-asparagine zwitterion <=> NH4(+) + ATP + L-aspartate(1-) in the intracellular. L-aspartate:ammonia ligase (AMP-forming) (EC 6.3.1.1, 6.3.5.4), encoded by TherJR_0665 or MetaCyc_GHIM_690_MONOMER.
- H2O + dioxygen + L-aspartate(1-) <=> NH4(+) + hydrogen peroxide + oxaloacetate in the intracellular. L-Aspartic acid:oxygen oxidoreductase (deaminating) (EC 1.4.3.15, 1.4.3.16, 1.4.3.2), encoded by TherJR_0218.
- H(+) + L-glutamine zwitterion + ADP + phosphate <=> NH4(+) + ATP + L-glutamate in the intracellular. L-Glutamate:ammonia ligase (ADP-forming) (EC 6.3.1.2), encoded by TherJR_0709 or TherJR_0710 or MetaCyc_GHIM_734_MONOMER or MetaCyc_GHIM_735_MONOMER.
- oxaloacetate + L-glutamate <=> 2-oxoglutarate + L-aspartate(1-) in the intracellular. L-Aspartate:2-oxoglutarate aminotransferase (EC 2.6.1.1), encoded by TherJR_2387.
- H(+) + 2-oxoglutarate + L-glutamine zwitterion + NADPH <=> NADP(+) + 2 L-glutamate in the intracellular. L-Glutamate:NADP+ oxidoreductase (transaminating) (EC 1.4.1.13), encoded by TherJR_1707 or TherJR_2387 or TherJR_0665 or MetaCyc_GHIM_1748_MONOMER or MetaCyc_GHIM_737_MONOMER.
- H(+) + NADH(2-) + 2-oxoglutarate + L-glutamine zwitterion <=> NAD(+) + 2 L-glutamate in the intracellular. L-glutamate:NAD+ oxidoreductase (transaminating) (EC 1.4.1.14), encoded by TherJR_1707 or TherJR_2387 or TherJR_0665 or MetaCyc_GHIM_1748_MONOMER.
- L-glutamine zwitterion + beta-D-fructofuranose 6-phosphate(2-) <=> 2-ammonio-2-deoxy-D-glucopyranose 6-phosphate(1-) + L-glutamate in the intracellular. L-glutamine:D-fructose-6-phosphate isomerase (deaminating) (EC 2.6.1.16), encoded by TherJR_0380 or MetaCyc_GHIM_405_MONOMER.
- H2O + L-glutamine zwitterion <=> NH4(+) + L-glutamate in the intracellular. L-Glutamine amidohydrolase (EC 1.4.1.13, 1.4.7.1, 3.5.1.2, 3.5.1.38, 4.3.3.6, 6.3.5.4, 6.3.5.5), encoded by TherJR_0709 or TherJR_0710 or MetaCyc_GHIM_377_MONOMER or MetaCyc_GHIM_685_MONOMER or MetaCyc_GHIM_1019_MONOMER or MetaCyc_GHIM_1748_MONOMER or MetaCyc_GHIM_1871_MONOMER or MetaCyc_GHIM_1872_MONOMER or MetaCyc_GHIM_690_MONOMER or MetaCyc_GHIM_737_MONOMER.
- H2O + NAD(+) + L-glutamate <=> H(+) + NADH(2-) + NH4(+) + 2-oxoglutarate in the intracellular. L-glutamate:NAD+ oxidoreductase (deaminating) (EC 1.4.1.2, 1.4.1.3, 1.4.1.4), encoded by TherJR_1707 or TherJR_2387.
- H2O + NADP(+) + L-glutamate <=> H(+) + NH4(+) + 2-oxoglutarate + NADPH in the intracellular. L-Glutamate:NADP+ oxidoreductase (deaminating) (EC 1.4.1.13, 1.4.1.2, 1.4.1.3, 1.4.1.4), encoded by TherJR_1707 or TherJR_2387 or MetaCyc_GHIM_1748_MONOMER or MetaCyc_GHIM_737_MONOMER.
- pyruvate + L-glutamate <=> 2-oxoglutarate + L-alanine zwitterion in the intracellular. L-Alanine:2-oxoglutarate aminotransferase (EC 2.6.1.2), encoded by TherJR_2387.
- NH4(+) + L-aspartate(1-) <=> L-asparagine zwitterion + H2O in the intracellular. L-Asparagine amidohydrolase (EC 3.5.1.1, 3.5.1.38, 3.5.5.4), encoded by TherJR_0665.
- 3 H(+) + carbamoyl phosphate(2-) + 2 ADP + phosphate <=> CO(2) + NH4(+) + H2O + 2 ATP in the intracellular. Carbon-dioxide:ammonia ligase (ADP-forming,carbamate-phosphorylating) (EC 6.3.4.16), encoded by MetaCyc_GHIM_377_MONOMER or MetaCyc_GHIM_1871_MONOMER or MetaCyc_GHIM_1872_MONOMER.
- H(+) + diphosphate(3-) + AMP + (N(omega)-L-arginino)succinate(1-) <=> L-citrulline zwitterion + ATP + L-aspartate(1-) in the intracellular. L-Citrulline:L-aspartate ligase (AMP-forming) (EC 6.3.4.5), encoded by TherJR_0354 or MetaCyc_GHIM_379_MONOMER.
- L-argininium(1+) + fumarate(2-) <=> (N(omega)-L-arginino)succinate(1-) in the intracellular. 2-(Nomega-L-arginino)succinate arginine-lyase (fumarate-forming) (EC 4.3.2.1), encoded by TherJR_0356 or MetaCyc_GHIM_381_MONOMER.